E. coli iJR904 (bioasp/meneco-pp): Nitrogen metabolism
Organism: an organism or community that the file does not name
10 reactions.
The model file names no subsystems; reactions are grouped by the subsystem or pathway that their identifiers have in BiGG, VMH, KEGG or MetaCyc, so a group may be only a fragment of its pathway.

1. Allantoinase (ALLTN), EC 3.5.2.5
   Allantoin + H2O => H+ + Allantoate  (cytosol)

2. Cyanate aminohydrolase (CYNTAH), EC 4.2.1.104
   Cyanate + 3 H+ + Bicarbonate => 2 CO2 + Ammonium  (cytosol)

3. Nitrate reductase (Ubiquinol-8) (NO3R1bpp)
   Ubiquinol-8 [cytosol] + Nitrate [periplasm] => Nitrite [periplasm] + H2O [periplasm] + Ubiquinone-8 [cytosol]

4. Nitrite Reductase (Ubiquinole-8, periplasm) (NTRIR3pp)
   3 Ubiquinol-8 [cytosol] + 2 H+ [periplasm] + Nitrite [periplasm] => Ammonium [periplasm] + 2 H2O [periplasm] + 3 Ubiquinone-8 [cytosol]

5. Nitrate reductase (Menaquinol-8) (periplasm) (NO3R2bpp), EC 1.7.99.4
   Menaquinol 8 [cytosol] + Nitrate [periplasm] => Menaquinone 8 [cytosol] + Nitrite [periplasm] + H2O [periplasm]

6. Nitric oxide dioxygenase (NODOx), EC 1.14.12.17
   NADH + 2 Nitric oxide + 2 O2 => H+ + 2 Nitrate + NAD+  (cytosol)

7. Nitric oxide dioxygenase (NODOy), EC 1.14.12.17
   NADPH + 2 Nitric oxide + 2 O2 => NADP+ + H+ + 2 Nitrate  (cytosol)

8. Oxamate transcarbamoylase (OXAMTC), EC 2.1.3.5
   Oxalureate + Phosphate => Carbamoyl phosphate + Oxamate  (cytosol)

9. Tyramine:oxygen oxidoreductase(deaminating)(flavin-containing) (periplasm) (TYROXDApp), EC 1.4.3.21, 1.4.3.22, 1.4.3.4
   H2O + O2 + Tyramine => 4-Hydroxyphenylacetaldehyde + Hydrogen peroxide + Ammonium  (periplasm)

10. Ureidoglycolate hydrolase (UGLYCH), EC 3.5.1.116, 3.5.3.19
   2 H+ + H2O + (-)-Ureidoglycolate => CO2 + 2 Ammonium + Glyoxylate  (cytosol)